N_pharaonis_iOG654 (ankueken/SCC): genome-scale metabolic model of an organism or community that the file does not name
File N_pharaonis_iOG654.mat in the GitHub repository ankueken/SCC.

The model has 3256 reactions, 1635 metabolites and 585 genes. Metabolites by compartment: unstated 1635.
The model file names no subsystems; reactions are grouped by the subsystem or pathway that their identifiers have in BiGG, VMH, KEGG or MetaCyc, so a group may be only a fragment of its pathway.

Subsystems (reactions, genes):
- Reactions with no subsystem: 1887, 196
- Purine metabolism: 171, 49
- Pyrimidine metabolism: 110, 32
- Porphyrin and chlorophyll metabolism: 108, 28
- Fatty acid elongation: 72, 18
- Glycolysis / Gluconeogenesis: 66, 18
- Glycine, serine and threonine metabolism: 66, 20
- Phenylalanine, tyrosine and tryptophan biosynthesis: 60, 15
- Alanine, aspartate and glutamate metabolism: 58, 18
- Arginine and proline metabolism: 47, 13
- Valine, leucine and isoleucine biosynthesis: 44, 12
- Folate biosynthesis: 43, 13
- Histidine metabolism: 40, 10
- Pentose phosphate pathway: 37, 10
- Citrate cycle (TCA cycle): 35, 9
- Fatty Acid Degradation: 33, 10
- Riboflavin metabolism: 33, 11
- Cysteine and methionine metabolism: 32, 10
- Lysine biosynthesis: 28, 7
- Pyruvate metabolism: 25, 8
- Carotenoid biosynthesis: 24, 8
- Pantothenate and CoA biosynthesis: 22, 7
- One carbon pool by folate: 21, 6
- Nicotinate and nicotinamide metabolism: 21, 7
- Ubiquinone and other terpenoid-quinone biosynthesis: 20, 6
- Terpenoid backbone biosynthesis: 19, 6
- Glyoxylate and dicarboxylate metabolism: 17, 5
- Phenylalanine metabolism: 12, 3
- beta-Alanine metabolism: 12, 4
- Galactose metabolism: 12, 3
- Valine, leucine and isoleucine degradation: 12, 3
- Glycerophospholipid metabolism: 11, 3
- Sulfur metabolism: 6, 2
- Thiamine metabolism: 6, 2
- Streptomycin biosynthesis: 4, 1
- superpathway of branched chain amino acid biosynthesis: 4, 1
- Fatty acid biosynthesis: 4, 1
- L-lysine biosynthesis I: 4, 1
- Synthesis and degradation of ketone bodies: 4, 1
- Taurine and hypotaurine metabolism: 4, 1
- Pentose and glucuronate interconversions: 4, 1
- (+)-camphor degradation: 3, 1
- gluconeogenesis III: 3, 1
- Amino sugar and nucleotide sugar metabolism: 3, 1
- Retinol metabolism: 3, 1
- Carbon fixation in photosynthetic organisms: 3, 1
- (aminomethyl)phosphonate degradation: 3, 1

Biomass reaction Growth: Protein_k1: 46.48 L-Histidine + 210.08 L-Leucine + 121.33 L-Isoleucine + 325.68 L-Aspartate + 97.7 L-Lysine + 213.87 L-Valine + 185.04 L-Threonine + 248.21 L-Alanine + 368.67 L-Glutamate + 249.99 Glycine + 159.82 L-Proline + 74.12 L-Tyrosine + 81.42 L-Asparagine + 24.82 L-Cysteine + 110.12 L-Glutamine + 168.82 L-Arginine + 148.08 L-Serine + 55.06 L-Methionine + 33.73 L-Tryptophan + 107.76 L-Phenylalanine + Enzyme_GPR_37 => Enzyme_GPR_37_complex

Biomass reaction Growth: Protein_k1: Enzyme_GPR_37_complex => 46.48 L-Histidine + 210.08 L-Leucine + 121.33 L-Isoleucine + 325.68 L-Aspartate + 97.7 L-Lysine + 213.87 L-Valine + 185.04 L-Threonine + 248.21 L-Alanine + 368.67 L-Glutamate + 249.99 Glycine + 159.82 L-Proline + 74.12 L-Tyrosine + 81.42 L-Asparagine + 24.82 L-Cysteine + 110.12 L-Glutamine + 168.82 L-Arginine + 148.08 L-Serine + 55.06 L-Methionine + 33.73 L-Tryptophan + 107.76 L-Phenylalanine + Enzyme_GPR_37